Beta-alanine metabolism in Saccharomyces cerevisiae S288C
Subsystem of Model Exported from COBRA Toolbox (hongzhonglu/yeast_GEM_multi_omics_analysis), a genome-scale metabolic model of Saccharomyces cerevisiae S288C. It holds 4 reactions and 3 genes.

- 3-aminopropanal + H2O + NAD -> beta-alanine + 2 H+ + NADH in the cytoplasm. aldehyde dehydrogenase (3-aminopropanal, NAD), encoded by HFD1 [YMR110C] or ALD3 [YMR169C] or ALD2 [YMR170C].
- 2-oxoglutarate + beta-alanine <-> L-glutamate + 3-oxopropanoate in the cytoplasm. beta-alanine:2-oxoglutarate aminotransferase, no gene assigned. metabolites observed in metabolomics data (PR #156)
- coenzyme A + NAD + 3-oxopropanoate -> acetyl-CoA + carbon dioxide + NADH in the cytoplasm. 3-Oxopropanoate:NAD+ oxidoreductase (decarboxylating, CoA-acetylating), no gene assigned. metabolites observed in metabolomics data (PR #156)
- coenzyme A + NADP(+) + 3-oxopropanoate -> acetyl-CoA + carbon dioxide + NADPH in the cytoplasm. 3-Oxopropanoate:NADP+ oxidoreductase (decarboxylating, CoA-acetylating), no gene assigned. metabolites observed in metabolomics data (PR #156)

Genes: HFD1, ALD3, ALD2